One subsystem of test (arendma/Crekapp), a genome-scale metabolic model of an organism or community that the file does not name: 1638 reactions and 56 genes (part 13 of 13).

1505. triacylglycerol acylhydrolase (18:0/18:1(9Z)/18:0) (No13)
   2.7778e-07 prot_A0A2K3CNS0 + pmet_TAGAH1801819Z180 -> 1,2-Diacyl-sn-glycerol (1-octadecanoyl,2-(9Z)-octadecenoyl, 18:0/18:1(9Z)) + H+ + octadecanoate (n-C18:0)  (cytosol)
   Genes: A0A2K3CNS0

1506. triacylglycerol acylhydrolase (18:0/18:1(9Z)/18:0) (No14)
   2.7778e-07 prot_A0A2K3CNU4 + pmet_TAGAH1801819Z180 -> 1,2-Diacyl-sn-glycerol (1-octadecanoyl,2-(9Z)-octadecenoyl, 18:0/18:1(9Z)) + H+ + octadecanoate (n-C18:0)  (cytosol)
   Genes: A0A2K3CNU4

1507. triacylglycerol acylhydrolase (18:0/18:1(9Z)/18:0) (No15)
   2.7778e-07 prot_A0A2K3DJ66 + pmet_TAGAH1801819Z180 -> 1,2-Diacyl-sn-glycerol (1-octadecanoyl,2-(9Z)-octadecenoyl, 18:0/18:1(9Z)) + H+ + octadecanoate (n-C18:0)  (cytosol)
   Genes: A0A2K3DJ66

1508. acyl-CoA: diacylglycerol acyltransferase (18:0) (No2)
   7.1408e-08 prot_R9YW17 + pmet_ACOADAGAT1801819Z180 -> Coenzyme A + Triacylglycerol (18:0/18:1(9Z)/18:0)  (cytosol)
   Genes: R9YW17

1509. acyl-CoA: diacylglycerol acyltransferase (18:0) (No3)
   7.1408e-08 prot_A8IXB2 + pmet_ACOADAGAT1801819Z180 -> Coenzyme A + Triacylglycerol (18:0/18:1(9Z)/18:0)  (cytosol)
   Genes: A8IXB2

1510. acyl-CoA: diacylglycerol acyltransferase (18:0) (No4)
   7.1408e-08 prot_A8J110 + pmet_ACOADAGAT1801819Z180 -> Coenzyme A + Triacylglycerol (18:0/18:1(9Z)/18:0)  (cytosol)
   Genes: A8J110

1511. acyl-CoA: diacylglycerol acyltransferase (18:0) (No5)
   7.1408e-08 prot_A8INZ7 + pmet_ACOADAGAT1801819Z180 -> Coenzyme A + Triacylglycerol (18:0/18:1(9Z)/18:0)  (cytosol)
   Genes: A8INZ7

1512. acyl-CoA: diacylglycerol acyltransferase (18:0) (No6)
   7.1408e-08 prot_A0A2K3E0F5 + pmet_ACOADAGAT1801819Z180 -> Coenzyme A + Triacylglycerol (18:0/18:1(9Z)/18:0)  (cytosol)
   Genes: A0A2K3E0F5

1513. triacylglycerol acylhydrolase (18:0/18:1(9Z)/18:1(9Z)) (No2)
   2.7778e-07 prot_A0A2K3DV73 + pmet_TAGAH1801819Z1819Z -> 1,2-Diacyl-sn-glycerol (1-octadecanoyl,2-(9Z)-octadecenoyl, 18:0/18:1(9Z)) + H+ + octadecenoate (18:1(9Z))  (cytosol)
   Genes: A0A2K3DV73

1514. triacylglycerol acylhydrolase (18:0/18:1(9Z)/18:1(9Z)) (No3)
   2.7778e-07 prot_A0A2K3CX99 + pmet_TAGAH1801819Z1819Z -> 1,2-Diacyl-sn-glycerol (1-octadecanoyl,2-(9Z)-octadecenoyl, 18:0/18:1(9Z)) + H+ + octadecenoate (18:1(9Z))  (cytosol)
   Genes: A0A2K3CX99

1515. triacylglycerol acylhydrolase (18:0/18:1(9Z)/18:1(9Z)) (No4)
   2.7778e-07 prot_A0A2K3CXJ3 + pmet_TAGAH1801819Z1819Z -> 1,2-Diacyl-sn-glycerol (1-octadecanoyl,2-(9Z)-octadecenoyl, 18:0/18:1(9Z)) + H+ + octadecenoate (18:1(9Z))  (cytosol)
   Genes: A0A2K3CXJ3

1516. triacylglycerol acylhydrolase (18:0/18:1(9Z)/18:1(9Z)) (No5)
   2.7778e-07 prot_A8J056 + pmet_TAGAH1801819Z1819Z -> 1,2-Diacyl-sn-glycerol (1-octadecanoyl,2-(9Z)-octadecenoyl, 18:0/18:1(9Z)) + H+ + octadecenoate (18:1(9Z))  (cytosol)
   Genes: A8J056

1517. triacylglycerol acylhydrolase (18:0/18:1(9Z)/18:1(9Z)) (No6)
   2.7778e-07 prot_A0A2K3DYG4 + pmet_TAGAH1801819Z1819Z -> 1,2-Diacyl-sn-glycerol (1-octadecanoyl,2-(9Z)-octadecenoyl, 18:0/18:1(9Z)) + H+ + octadecenoate (18:1(9Z))  (cytosol)
   Genes: A0A2K3DYG4

1518. triacylglycerol acylhydrolase (18:0/18:1(9Z)/18:1(9Z)) (No7)
   2.7778e-07 prot_A0A2K3DSP4 + pmet_TAGAH1801819Z1819Z -> 1,2-Diacyl-sn-glycerol (1-octadecanoyl,2-(9Z)-octadecenoyl, 18:0/18:1(9Z)) + H+ + octadecenoate (18:1(9Z))  (cytosol)
   Genes: A0A2K3DSP4

1519. triacylglycerol acylhydrolase (18:0/18:1(9Z)/18:1(9Z)) (No8)
   2.7778e-07 prot_A0A2K3DNL2 + pmet_TAGAH1801819Z1819Z -> 1,2-Diacyl-sn-glycerol (1-octadecanoyl,2-(9Z)-octadecenoyl, 18:0/18:1(9Z)) + H+ + octadecenoate (18:1(9Z))  (cytosol)
   Genes: A0A2K3DNL2

1520. triacylglycerol acylhydrolase (18:0/18:1(9Z)/18:1(9Z)) (No9)
   2.7778e-07 prot_A0A2K3DJA9 + pmet_TAGAH1801819Z1819Z -> 1,2-Diacyl-sn-glycerol (1-octadecanoyl,2-(9Z)-octadecenoyl, 18:0/18:1(9Z)) + H+ + octadecenoate (18:1(9Z))  (cytosol)
   Genes: A0A2K3DJA9

1521. triacylglycerol acylhydrolase (18:0/18:1(9Z)/18:1(9Z)) (No10)
   2.7778e-07 prot_A0A2K3D712 + pmet_TAGAH1801819Z1819Z -> 1,2-Diacyl-sn-glycerol (1-octadecanoyl,2-(9Z)-octadecenoyl, 18:0/18:1(9Z)) + H+ + octadecenoate (18:1(9Z))  (cytosol)
   Genes: A0A2K3D712

1522. triacylglycerol acylhydrolase (18:0/18:1(9Z)/18:1(9Z)) (No11)
   2.7778e-07 prot_A0A2K3D710 + pmet_TAGAH1801819Z1819Z -> 1,2-Diacyl-sn-glycerol (1-octadecanoyl,2-(9Z)-octadecenoyl, 18:0/18:1(9Z)) + H+ + octadecenoate (18:1(9Z))  (cytosol)
   Genes: A0A2K3D710

1523. triacylglycerol acylhydrolase (18:0/18:1(9Z)/18:1(9Z)) (No12)
   2.7778e-07 prot_A0A2K3D3D3 + pmet_TAGAH1801819Z1819Z -> 1,2-Diacyl-sn-glycerol (1-octadecanoyl,2-(9Z)-octadecenoyl, 18:0/18:1(9Z)) + H+ + octadecenoate (18:1(9Z))  (cytosol)
   Genes: A0A2K3D3D3

1524. triacylglycerol acylhydrolase (18:0/18:1(9Z)/18:1(9Z)) (No13)
   2.7778e-07 prot_A0A2K3CNS0 + pmet_TAGAH1801819Z1819Z -> 1,2-Diacyl-sn-glycerol (1-octadecanoyl,2-(9Z)-octadecenoyl, 18:0/18:1(9Z)) + H+ + octadecenoate (18:1(9Z))  (cytosol)
   Genes: A0A2K3CNS0

1525. triacylglycerol acylhydrolase (18:0/18:1(9Z)/18:1(9Z)) (No14)
   2.7778e-07 prot_A0A2K3CNU4 + pmet_TAGAH1801819Z1819Z -> 1,2-Diacyl-sn-glycerol (1-octadecanoyl,2-(9Z)-octadecenoyl, 18:0/18:1(9Z)) + H+ + octadecenoate (18:1(9Z))  (cytosol)
   Genes: A0A2K3CNU4

1526. triacylglycerol acylhydrolase (18:0/18:1(9Z)/18:1(9Z)) (No15)
   2.7778e-07 prot_A0A2K3DJ66 + pmet_TAGAH1801819Z1819Z -> 1,2-Diacyl-sn-glycerol (1-octadecanoyl,2-(9Z)-octadecenoyl, 18:0/18:1(9Z)) + H+ + octadecenoate (18:1(9Z))  (cytosol)
   Genes: A0A2K3DJ66

1527. triacylglycerol acylhydrolase (18:0/18:1(9Z)/18:1(11Z)) (No2)
   2.7778e-07 prot_A0A2K3DV73 + pmet_TAGAH1801819Z18111Z -> 1,2-Diacyl-sn-glycerol (1-octadecanoyl,2-(9Z)-octadecenoyl, 18:0/18:1(9Z)) + H+ + octadecenoate (18:1(11Z))  (cytosol)
   Genes: A0A2K3DV73

1528. triacylglycerol acylhydrolase (18:0/18:1(9Z)/18:1(11Z)) (No3)
   2.7778e-07 prot_A0A2K3CX99 + pmet_TAGAH1801819Z18111Z -> 1,2-Diacyl-sn-glycerol (1-octadecanoyl,2-(9Z)-octadecenoyl, 18:0/18:1(9Z)) + H+ + octadecenoate (18:1(11Z))  (cytosol)
   Genes: A0A2K3CX99

1529. triacylglycerol acylhydrolase (18:0/18:1(9Z)/18:1(11Z)) (No4)
   2.7778e-07 prot_A0A2K3CXJ3 + pmet_TAGAH1801819Z18111Z -> 1,2-Diacyl-sn-glycerol (1-octadecanoyl,2-(9Z)-octadecenoyl, 18:0/18:1(9Z)) + H+ + octadecenoate (18:1(11Z))  (cytosol)
   Genes: A0A2K3CXJ3

1530. triacylglycerol acylhydrolase (18:0/18:1(9Z)/18:1(11Z)) (No5)
   2.7778e-07 prot_A8J056 + pmet_TAGAH1801819Z18111Z -> 1,2-Diacyl-sn-glycerol (1-octadecanoyl,2-(9Z)-octadecenoyl, 18:0/18:1(9Z)) + H+ + octadecenoate (18:1(11Z))  (cytosol)
   Genes: A8J056

1531. triacylglycerol acylhydrolase (18:0/18:1(9Z)/18:1(11Z)) (No6)
   2.7778e-07 prot_A0A2K3DYG4 + pmet_TAGAH1801819Z18111Z -> 1,2-Diacyl-sn-glycerol (1-octadecanoyl,2-(9Z)-octadecenoyl, 18:0/18:1(9Z)) + H+ + octadecenoate (18:1(11Z))  (cytosol)
   Genes: A0A2K3DYG4

1532. triacylglycerol acylhydrolase (18:0/18:1(9Z)/18:1(11Z)) (No7)
   2.7778e-07 prot_A0A2K3DSP4 + pmet_TAGAH1801819Z18111Z -> 1,2-Diacyl-sn-glycerol (1-octadecanoyl,2-(9Z)-octadecenoyl, 18:0/18:1(9Z)) + H+ + octadecenoate (18:1(11Z))  (cytosol)
   Genes: A0A2K3DSP4

1533. triacylglycerol acylhydrolase (18:0/18:1(9Z)/18:1(11Z)) (No8)
   2.7778e-07 prot_A0A2K3DNL2 + pmet_TAGAH1801819Z18111Z -> 1,2-Diacyl-sn-glycerol (1-octadecanoyl,2-(9Z)-octadecenoyl, 18:0/18:1(9Z)) + H+ + octadecenoate (18:1(11Z))  (cytosol)
   Genes: A0A2K3DNL2

1534. triacylglycerol acylhydrolase (18:0/18:1(9Z)/18:1(11Z)) (No9)
   2.7778e-07 prot_A0A2K3DJA9 + pmet_TAGAH1801819Z18111Z -> 1,2-Diacyl-sn-glycerol (1-octadecanoyl,2-(9Z)-octadecenoyl, 18:0/18:1(9Z)) + H+ + octadecenoate (18:1(11Z))  (cytosol)
   Genes: A0A2K3DJA9

1535. triacylglycerol acylhydrolase (18:0/18:1(9Z)/18:1(11Z)) (No10)
   2.7778e-07 prot_A0A2K3D712 + pmet_TAGAH1801819Z18111Z -> 1,2-Diacyl-sn-glycerol (1-octadecanoyl,2-(9Z)-octadecenoyl, 18:0/18:1(9Z)) + H+ + octadecenoate (18:1(11Z))  (cytosol)
   Genes: A0A2K3D712

1536. triacylglycerol acylhydrolase (18:0/18:1(9Z)/18:1(11Z)) (No11)
   2.7778e-07 prot_A0A2K3D710 + pmet_TAGAH1801819Z18111Z -> 1,2-Diacyl-sn-glycerol (1-octadecanoyl,2-(9Z)-octadecenoyl, 18:0/18:1(9Z)) + H+ + octadecenoate (18:1(11Z))  (cytosol)
   Genes: A0A2K3D710

1537. triacylglycerol acylhydrolase (18:0/18:1(9Z)/18:1(11Z)) (No12)
   2.7778e-07 prot_A0A2K3D3D3 + pmet_TAGAH1801819Z18111Z -> 1,2-Diacyl-sn-glycerol (1-octadecanoyl,2-(9Z)-octadecenoyl, 18:0/18:1(9Z)) + H+ + octadecenoate (18:1(11Z))  (cytosol)
   Genes: A0A2K3D3D3

1538. triacylglycerol acylhydrolase (18:0/18:1(9Z)/18:1(11Z)) (No13)
   2.7778e-07 prot_A0A2K3CNS0 + pmet_TAGAH1801819Z18111Z -> 1,2-Diacyl-sn-glycerol (1-octadecanoyl,2-(9Z)-octadecenoyl, 18:0/18:1(9Z)) + H+ + octadecenoate (18:1(11Z))  (cytosol)
   Genes: A0A2K3CNS0

1539. triacylglycerol acylhydrolase (18:0/18:1(9Z)/18:1(11Z)) (No14)
   2.7778e-07 prot_A0A2K3CNU4 + pmet_TAGAH1801819Z18111Z -> 1,2-Diacyl-sn-glycerol (1-octadecanoyl,2-(9Z)-octadecenoyl, 18:0/18:1(9Z)) + H+ + octadecenoate (18:1(11Z))  (cytosol)
   Genes: A0A2K3CNU4

1540. triacylglycerol acylhydrolase (18:0/18:1(9Z)/18:1(11Z)) (No15)
   2.7778e-07 prot_A0A2K3DJ66 + pmet_TAGAH1801819Z18111Z -> 1,2-Diacyl-sn-glycerol (1-octadecanoyl,2-(9Z)-octadecenoyl, 18:0/18:1(9Z)) + H+ + octadecenoate (18:1(11Z))  (cytosol)
   Genes: A0A2K3DJ66

1541. triacylglycerol acylhydrolase (18:0/18:1(9Z)/16:0) (No2)
   2.7778e-07 prot_A0A2K3DV73 + pmet_TAGAH1801819Z160 -> 1,2-Diacyl-sn-glycerol (1-octadecanoyl,2-(9Z)-octadecenoyl, 18:0/18:1(9Z)) + H+ + Hexadecanoate (n-C16:0)  (cytosol)
   Genes: A0A2K3DV73

1542. triacylglycerol acylhydrolase (18:0/18:1(9Z)/16:0) (No3)
   2.7778e-07 prot_A0A2K3CX99 + pmet_TAGAH1801819Z160 -> 1,2-Diacyl-sn-glycerol (1-octadecanoyl,2-(9Z)-octadecenoyl, 18:0/18:1(9Z)) + H+ + Hexadecanoate (n-C16:0)  (cytosol)
   Genes: A0A2K3CX99

1543. triacylglycerol acylhydrolase (18:0/18:1(9Z)/16:0) (No4)
   2.7778e-07 prot_A0A2K3CXJ3 + pmet_TAGAH1801819Z160 -> 1,2-Diacyl-sn-glycerol (1-octadecanoyl,2-(9Z)-octadecenoyl, 18:0/18:1(9Z)) + H+ + Hexadecanoate (n-C16:0)  (cytosol)
   Genes: A0A2K3CXJ3

1544. triacylglycerol acylhydrolase (18:0/18:1(9Z)/16:0) (No5)
   2.7778e-07 prot_A8J056 + pmet_TAGAH1801819Z160 -> 1,2-Diacyl-sn-glycerol (1-octadecanoyl,2-(9Z)-octadecenoyl, 18:0/18:1(9Z)) + H+ + Hexadecanoate (n-C16:0)  (cytosol)
   Genes: A8J056

1545. triacylglycerol acylhydrolase (18:0/18:1(9Z)/16:0) (No6)
   2.7778e-07 prot_A0A2K3DYG4 + pmet_TAGAH1801819Z160 -> 1,2-Diacyl-sn-glycerol (1-octadecanoyl,2-(9Z)-octadecenoyl, 18:0/18:1(9Z)) + H+ + Hexadecanoate (n-C16:0)  (cytosol)
   Genes: A0A2K3DYG4

1546. triacylglycerol acylhydrolase (18:0/18:1(9Z)/16:0) (No7)
   2.7778e-07 prot_A0A2K3DSP4 + pmet_TAGAH1801819Z160 -> 1,2-Diacyl-sn-glycerol (1-octadecanoyl,2-(9Z)-octadecenoyl, 18:0/18:1(9Z)) + H+ + Hexadecanoate (n-C16:0)  (cytosol)
   Genes: A0A2K3DSP4

1547. triacylglycerol acylhydrolase (18:0/18:1(9Z)/16:0) (No8)
   2.7778e-07 prot_A0A2K3DNL2 + pmet_TAGAH1801819Z160 -> 1,2-Diacyl-sn-glycerol (1-octadecanoyl,2-(9Z)-octadecenoyl, 18:0/18:1(9Z)) + H+ + Hexadecanoate (n-C16:0)  (cytosol)
   Genes: A0A2K3DNL2

1548. triacylglycerol acylhydrolase (18:0/18:1(9Z)/16:0) (No9)
   2.7778e-07 prot_A0A2K3DJA9 + pmet_TAGAH1801819Z160 -> 1,2-Diacyl-sn-glycerol (1-octadecanoyl,2-(9Z)-octadecenoyl, 18:0/18:1(9Z)) + H+ + Hexadecanoate (n-C16:0)  (cytosol)
   Genes: A0A2K3DJA9

1549. triacylglycerol acylhydrolase (18:0/18:1(9Z)/16:0) (No10)
   2.7778e-07 prot_A0A2K3D712 + pmet_TAGAH1801819Z160 -> 1,2-Diacyl-sn-glycerol (1-octadecanoyl,2-(9Z)-octadecenoyl, 18:0/18:1(9Z)) + H+ + Hexadecanoate (n-C16:0)  (cytosol)
   Genes: A0A2K3D712

1550. triacylglycerol acylhydrolase (18:0/18:1(9Z)/16:0) (No11)
   2.7778e-07 prot_A0A2K3D710 + pmet_TAGAH1801819Z160 -> 1,2-Diacyl-sn-glycerol (1-octadecanoyl,2-(9Z)-octadecenoyl, 18:0/18:1(9Z)) + H+ + Hexadecanoate (n-C16:0)  (cytosol)
   Genes: A0A2K3D710

1551. triacylglycerol acylhydrolase (18:0/18:1(9Z)/16:0) (No12)
   2.7778e-07 prot_A0A2K3D3D3 + pmet_TAGAH1801819Z160 -> 1,2-Diacyl-sn-glycerol (1-octadecanoyl,2-(9Z)-octadecenoyl, 18:0/18:1(9Z)) + H+ + Hexadecanoate (n-C16:0)  (cytosol)
   Genes: A0A2K3D3D3

1552. triacylglycerol acylhydrolase (18:0/18:1(9Z)/16:0) (No13)
   2.7778e-07 prot_A0A2K3CNS0 + pmet_TAGAH1801819Z160 -> 1,2-Diacyl-sn-glycerol (1-octadecanoyl,2-(9Z)-octadecenoyl, 18:0/18:1(9Z)) + H+ + Hexadecanoate (n-C16:0)  (cytosol)
   Genes: A0A2K3CNS0

1553. triacylglycerol acylhydrolase (18:0/18:1(9Z)/16:0) (No14)
   2.7778e-07 prot_A0A2K3CNU4 + pmet_TAGAH1801819Z160 -> 1,2-Diacyl-sn-glycerol (1-octadecanoyl,2-(9Z)-octadecenoyl, 18:0/18:1(9Z)) + H+ + Hexadecanoate (n-C16:0)  (cytosol)
   Genes: A0A2K3CNU4

1554. triacylglycerol acylhydrolase (18:0/18:1(9Z)/16:0) (No15)
   2.7778e-07 prot_A0A2K3DJ66 + pmet_TAGAH1801819Z160 -> 1,2-Diacyl-sn-glycerol (1-octadecanoyl,2-(9Z)-octadecenoyl, 18:0/18:1(9Z)) + H+ + Hexadecanoate (n-C16:0)  (cytosol)
   Genes: A0A2K3DJ66

1555. triacylglycerol acylhydrolase (16:0/18:1(9Z)/18:1(9Z)) (No2)
   2.7778e-07 prot_A0A2K3DV73 + pmet_TAGAH1601819Z1819Z -> 1,2-Diacyl-sn-glycerol (1-hexadecanoyl,2-(9Z)-octadecenoyl, 16:0/18:1(9Z)) + H+ + octadecenoate (18:1(9Z))  (cytosol)
   Genes: A0A2K3DV73

1556. triacylglycerol acylhydrolase (16:0/18:1(9Z)/18:1(9Z)) (No3)
   2.7778e-07 prot_A0A2K3CX99 + pmet_TAGAH1601819Z1819Z -> 1,2-Diacyl-sn-glycerol (1-hexadecanoyl,2-(9Z)-octadecenoyl, 16:0/18:1(9Z)) + H+ + octadecenoate (18:1(9Z))  (cytosol)
   Genes: A0A2K3CX99

1557. triacylglycerol acylhydrolase (16:0/18:1(9Z)/18:1(9Z)) (No4)
   2.7778e-07 prot_A0A2K3CXJ3 + pmet_TAGAH1601819Z1819Z -> 1,2-Diacyl-sn-glycerol (1-hexadecanoyl,2-(9Z)-octadecenoyl, 16:0/18:1(9Z)) + H+ + octadecenoate (18:1(9Z))  (cytosol)
   Genes: A0A2K3CXJ3

1558. triacylglycerol acylhydrolase (16:0/18:1(9Z)/18:1(9Z)) (No5)
   2.7778e-07 prot_A8J056 + pmet_TAGAH1601819Z1819Z -> 1,2-Diacyl-sn-glycerol (1-hexadecanoyl,2-(9Z)-octadecenoyl, 16:0/18:1(9Z)) + H+ + octadecenoate (18:1(9Z))  (cytosol)
   Genes: A8J056

1559. triacylglycerol acylhydrolase (16:0/18:1(9Z)/18:1(9Z)) (No6)
   2.7778e-07 prot_A0A2K3DYG4 + pmet_TAGAH1601819Z1819Z -> 1,2-Diacyl-sn-glycerol (1-hexadecanoyl,2-(9Z)-octadecenoyl, 16:0/18:1(9Z)) + H+ + octadecenoate (18:1(9Z))  (cytosol)
   Genes: A0A2K3DYG4

1560. triacylglycerol acylhydrolase (16:0/18:1(9Z)/18:1(9Z)) (No7)
   2.7778e-07 prot_A0A2K3DSP4 + pmet_TAGAH1601819Z1819Z -> 1,2-Diacyl-sn-glycerol (1-hexadecanoyl,2-(9Z)-octadecenoyl, 16:0/18:1(9Z)) + H+ + octadecenoate (18:1(9Z))  (cytosol)
   Genes: A0A2K3DSP4

1561. triacylglycerol acylhydrolase (16:0/18:1(9Z)/18:1(9Z)) (No8)
   2.7778e-07 prot_A0A2K3DNL2 + pmet_TAGAH1601819Z1819Z -> 1,2-Diacyl-sn-glycerol (1-hexadecanoyl,2-(9Z)-octadecenoyl, 16:0/18:1(9Z)) + H+ + octadecenoate (18:1(9Z))  (cytosol)
   Genes: A0A2K3DNL2

1562. triacylglycerol acylhydrolase (16:0/18:1(9Z)/18:1(9Z)) (No9)
   2.7778e-07 prot_A0A2K3DJA9 + pmet_TAGAH1601819Z1819Z -> 1,2-Diacyl-sn-glycerol (1-hexadecanoyl,2-(9Z)-octadecenoyl, 16:0/18:1(9Z)) + H+ + octadecenoate (18:1(9Z))  (cytosol)
   Genes: A0A2K3DJA9

1563. triacylglycerol acylhydrolase (16:0/18:1(9Z)/18:1(9Z)) (No10)
   2.7778e-07 prot_A0A2K3D712 + pmet_TAGAH1601819Z1819Z -> 1,2-Diacyl-sn-glycerol (1-hexadecanoyl,2-(9Z)-octadecenoyl, 16:0/18:1(9Z)) + H+ + octadecenoate (18:1(9Z))  (cytosol)
   Genes: A0A2K3D712

1564. triacylglycerol acylhydrolase (16:0/18:1(9Z)/18:1(9Z)) (No11)
   2.7778e-07 prot_A0A2K3D710 + pmet_TAGAH1601819Z1819Z -> 1,2-Diacyl-sn-glycerol (1-hexadecanoyl,2-(9Z)-octadecenoyl, 16:0/18:1(9Z)) + H+ + octadecenoate (18:1(9Z))  (cytosol)
   Genes: A0A2K3D710

1565. triacylglycerol acylhydrolase (16:0/18:1(9Z)/18:1(9Z)) (No12)
   2.7778e-07 prot_A0A2K3D3D3 + pmet_TAGAH1601819Z1819Z -> 1,2-Diacyl-sn-glycerol (1-hexadecanoyl,2-(9Z)-octadecenoyl, 16:0/18:1(9Z)) + H+ + octadecenoate (18:1(9Z))  (cytosol)
   Genes: A0A2K3D3D3

1566. triacylglycerol acylhydrolase (16:0/18:1(9Z)/18:1(9Z)) (No13)
   2.7778e-07 prot_A0A2K3CNS0 + pmet_TAGAH1601819Z1819Z -> 1,2-Diacyl-sn-glycerol (1-hexadecanoyl,2-(9Z)-octadecenoyl, 16:0/18:1(9Z)) + H+ + octadecenoate (18:1(9Z))  (cytosol)
   Genes: A0A2K3CNS0

1567. triacylglycerol acylhydrolase (16:0/18:1(9Z)/18:1(9Z)) (No14)
   2.7778e-07 prot_A0A2K3CNU4 + pmet_TAGAH1601819Z1819Z -> 1,2-Diacyl-sn-glycerol (1-hexadecanoyl,2-(9Z)-octadecenoyl, 16:0/18:1(9Z)) + H+ + octadecenoate (18:1(9Z))  (cytosol)
   Genes: A0A2K3CNU4

1568. triacylglycerol acylhydrolase (16:0/18:1(9Z)/18:1(9Z)) (No15)
   2.7778e-07 prot_A0A2K3DJ66 + pmet_TAGAH1601819Z1819Z -> 1,2-Diacyl-sn-glycerol (1-hexadecanoyl,2-(9Z)-octadecenoyl, 16:0/18:1(9Z)) + H+ + octadecenoate (18:1(9Z))  (cytosol)
   Genes: A0A2K3DJ66

1569. triacylglycerol acylhydrolase (16:0/18:1(9Z)/18:1(11Z)) (No2)
   2.7778e-07 prot_A0A2K3DV73 + pmet_TAGAH1601819Z18111Z -> 1,2-Diacyl-sn-glycerol (1-hexadecanoyl,2-(9Z)-octadecenoyl, 16:0/18:1(9Z)) + H+ + octadecenoate (18:1(11Z))  (cytosol)
   Genes: A0A2K3DV73

1570. triacylglycerol acylhydrolase (16:0/18:1(9Z)/18:1(11Z)) (No3)
   2.7778e-07 prot_A0A2K3CX99 + pmet_TAGAH1601819Z18111Z -> 1,2-Diacyl-sn-glycerol (1-hexadecanoyl,2-(9Z)-octadecenoyl, 16:0/18:1(9Z)) + H+ + octadecenoate (18:1(11Z))  (cytosol)
   Genes: A0A2K3CX99

1571. triacylglycerol acylhydrolase (16:0/18:1(9Z)/18:1(11Z)) (No4)
   2.7778e-07 prot_A0A2K3CXJ3 + pmet_TAGAH1601819Z18111Z -> 1,2-Diacyl-sn-glycerol (1-hexadecanoyl,2-(9Z)-octadecenoyl, 16:0/18:1(9Z)) + H+ + octadecenoate (18:1(11Z))  (cytosol)
   Genes: A0A2K3CXJ3

1572. triacylglycerol acylhydrolase (16:0/18:1(9Z)/18:1(11Z)) (No5)
   2.7778e-07 prot_A8J056 + pmet_TAGAH1601819Z18111Z -> 1,2-Diacyl-sn-glycerol (1-hexadecanoyl,2-(9Z)-octadecenoyl, 16:0/18:1(9Z)) + H+ + octadecenoate (18:1(11Z))  (cytosol)
   Genes: A8J056

1573. triacylglycerol acylhydrolase (16:0/18:1(9Z)/18:1(11Z)) (No6)
   2.7778e-07 prot_A0A2K3DYG4 + pmet_TAGAH1601819Z18111Z -> 1,2-Diacyl-sn-glycerol (1-hexadecanoyl,2-(9Z)-octadecenoyl, 16:0/18:1(9Z)) + H+ + octadecenoate (18:1(11Z))  (cytosol)
   Genes: A0A2K3DYG4

1574. triacylglycerol acylhydrolase (16:0/18:1(9Z)/18:1(11Z)) (No7)
   2.7778e-07 prot_A0A2K3DSP4 + pmet_TAGAH1601819Z18111Z -> 1,2-Diacyl-sn-glycerol (1-hexadecanoyl,2-(9Z)-octadecenoyl, 16:0/18:1(9Z)) + H+ + octadecenoate (18:1(11Z))  (cytosol)
   Genes: A0A2K3DSP4

1575. triacylglycerol acylhydrolase (16:0/18:1(9Z)/18:1(11Z)) (No8)
   2.7778e-07 prot_A0A2K3DNL2 + pmet_TAGAH1601819Z18111Z -> 1,2-Diacyl-sn-glycerol (1-hexadecanoyl,2-(9Z)-octadecenoyl, 16:0/18:1(9Z)) + H+ + octadecenoate (18:1(11Z))  (cytosol)
   Genes: A0A2K3DNL2

1576. triacylglycerol acylhydrolase (16:0/18:1(9Z)/18:1(11Z)) (No9)
   2.7778e-07 prot_A0A2K3DJA9 + pmet_TAGAH1601819Z18111Z -> 1,2-Diacyl-sn-glycerol (1-hexadecanoyl,2-(9Z)-octadecenoyl, 16:0/18:1(9Z)) + H+ + octadecenoate (18:1(11Z))  (cytosol)
   Genes: A0A2K3DJA9

1577. triacylglycerol acylhydrolase (16:0/18:1(9Z)/18:1(11Z)) (No10)
   2.7778e-07 prot_A0A2K3D712 + pmet_TAGAH1601819Z18111Z -> 1,2-Diacyl-sn-glycerol (1-hexadecanoyl,2-(9Z)-octadecenoyl, 16:0/18:1(9Z)) + H+ + octadecenoate (18:1(11Z))  (cytosol)
   Genes: A0A2K3D712

1578. triacylglycerol acylhydrolase (16:0/18:1(9Z)/18:1(11Z)) (No11)
   2.7778e-07 prot_A0A2K3D710 + pmet_TAGAH1601819Z18111Z -> 1,2-Diacyl-sn-glycerol (1-hexadecanoyl,2-(9Z)-octadecenoyl, 16:0/18:1(9Z)) + H+ + octadecenoate (18:1(11Z))  (cytosol)
   Genes: A0A2K3D710

1579. triacylglycerol acylhydrolase (16:0/18:1(9Z)/18:1(11Z)) (No12)
   2.7778e-07 prot_A0A2K3D3D3 + pmet_TAGAH1601819Z18111Z -> 1,2-Diacyl-sn-glycerol (1-hexadecanoyl,2-(9Z)-octadecenoyl, 16:0/18:1(9Z)) + H+ + octadecenoate (18:1(11Z))  (cytosol)
   Genes: A0A2K3D3D3

1580. triacylglycerol acylhydrolase (16:0/18:1(9Z)/18:1(11Z)) (No13)
   2.7778e-07 prot_A0A2K3CNS0 + pmet_TAGAH1601819Z18111Z -> 1,2-Diacyl-sn-glycerol (1-hexadecanoyl,2-(9Z)-octadecenoyl, 16:0/18:1(9Z)) + H+ + octadecenoate (18:1(11Z))  (cytosol)
   Genes: A0A2K3CNS0

1581. triacylglycerol acylhydrolase (16:0/18:1(9Z)/18:1(11Z)) (No14)
   2.7778e-07 prot_A0A2K3CNU4 + pmet_TAGAH1601819Z18111Z -> 1,2-Diacyl-sn-glycerol (1-hexadecanoyl,2-(9Z)-octadecenoyl, 16:0/18:1(9Z)) + H+ + octadecenoate (18:1(11Z))  (cytosol)
   Genes: A0A2K3CNU4

1582. triacylglycerol acylhydrolase (16:0/18:1(9Z)/18:1(11Z)) (No15)
   2.7778e-07 prot_A0A2K3DJ66 + pmet_TAGAH1601819Z18111Z -> 1,2-Diacyl-sn-glycerol (1-hexadecanoyl,2-(9Z)-octadecenoyl, 16:0/18:1(9Z)) + H+ + octadecenoate (18:1(11Z))  (cytosol)
   Genes: A0A2K3DJ66

1583. triacylglycerol acylhydrolase (16:0/18:1(9Z)/16:0) (No2)
   2.7778e-07 prot_A0A2K3DV73 + pmet_TAGAH1601819Z160 -> 1,2-Diacyl-sn-glycerol (1-hexadecanoyl,2-(9Z)-octadecenoyl, 16:0/18:1(9Z)) + H+ + Hexadecanoate (n-C16:0)  (cytosol)
   Genes: A0A2K3DV73

1584. triacylglycerol acylhydrolase (16:0/18:1(9Z)/16:0) (No3)
   2.7778e-07 prot_A0A2K3CX99 + pmet_TAGAH1601819Z160 -> 1,2-Diacyl-sn-glycerol (1-hexadecanoyl,2-(9Z)-octadecenoyl, 16:0/18:1(9Z)) + H+ + Hexadecanoate (n-C16:0)  (cytosol)
   Genes: A0A2K3CX99

1585. triacylglycerol acylhydrolase (16:0/18:1(9Z)/16:0) (No4)
   2.7778e-07 prot_A0A2K3CXJ3 + pmet_TAGAH1601819Z160 -> 1,2-Diacyl-sn-glycerol (1-hexadecanoyl,2-(9Z)-octadecenoyl, 16:0/18:1(9Z)) + H+ + Hexadecanoate (n-C16:0)  (cytosol)
   Genes: A0A2K3CXJ3

1586. triacylglycerol acylhydrolase (16:0/18:1(9Z)/16:0) (No5)
   2.7778e-07 prot_A8J056 + pmet_TAGAH1601819Z160 -> 1,2-Diacyl-sn-glycerol (1-hexadecanoyl,2-(9Z)-octadecenoyl, 16:0/18:1(9Z)) + H+ + Hexadecanoate (n-C16:0)  (cytosol)
   Genes: A8J056

1587. triacylglycerol acylhydrolase (16:0/18:1(9Z)/16:0) (No6)
   2.7778e-07 prot_A0A2K3DYG4 + pmet_TAGAH1601819Z160 -> 1,2-Diacyl-sn-glycerol (1-hexadecanoyl,2-(9Z)-octadecenoyl, 16:0/18:1(9Z)) + H+ + Hexadecanoate (n-C16:0)  (cytosol)
   Genes: A0A2K3DYG4

1588. triacylglycerol acylhydrolase (16:0/18:1(9Z)/16:0) (No7)
   2.7778e-07 prot_A0A2K3DSP4 + pmet_TAGAH1601819Z160 -> 1,2-Diacyl-sn-glycerol (1-hexadecanoyl,2-(9Z)-octadecenoyl, 16:0/18:1(9Z)) + H+ + Hexadecanoate (n-C16:0)  (cytosol)
   Genes: A0A2K3DSP4

1589. triacylglycerol acylhydrolase (16:0/18:1(9Z)/16:0) (No8)
   2.7778e-07 prot_A0A2K3DNL2 + pmet_TAGAH1601819Z160 -> 1,2-Diacyl-sn-glycerol (1-hexadecanoyl,2-(9Z)-octadecenoyl, 16:0/18:1(9Z)) + H+ + Hexadecanoate (n-C16:0)  (cytosol)
   Genes: A0A2K3DNL2

1590. triacylglycerol acylhydrolase (16:0/18:1(9Z)/16:0) (No9)
   2.7778e-07 prot_A0A2K3DJA9 + pmet_TAGAH1601819Z160 -> 1,2-Diacyl-sn-glycerol (1-hexadecanoyl,2-(9Z)-octadecenoyl, 16:0/18:1(9Z)) + H+ + Hexadecanoate (n-C16:0)  (cytosol)
   Genes: A0A2K3DJA9

1591. triacylglycerol acylhydrolase (16:0/18:1(9Z)/16:0) (No10)
   2.7778e-07 prot_A0A2K3D712 + pmet_TAGAH1601819Z160 -> 1,2-Diacyl-sn-glycerol (1-hexadecanoyl,2-(9Z)-octadecenoyl, 16:0/18:1(9Z)) + H+ + Hexadecanoate (n-C16:0)  (cytosol)
   Genes: A0A2K3D712

1592. triacylglycerol acylhydrolase (16:0/18:1(9Z)/16:0) (No11)
   2.7778e-07 prot_A0A2K3D710 + pmet_TAGAH1601819Z160 -> 1,2-Diacyl-sn-glycerol (1-hexadecanoyl,2-(9Z)-octadecenoyl, 16:0/18:1(9Z)) + H+ + Hexadecanoate (n-C16:0)  (cytosol)
   Genes: A0A2K3D710

1593. triacylglycerol acylhydrolase (16:0/18:1(9Z)/16:0) (No12)
   2.7778e-07 prot_A0A2K3D3D3 + pmet_TAGAH1601819Z160 -> 1,2-Diacyl-sn-glycerol (1-hexadecanoyl,2-(9Z)-octadecenoyl, 16:0/18:1(9Z)) + H+ + Hexadecanoate (n-C16:0)  (cytosol)
   Genes: A0A2K3D3D3

1594. triacylglycerol acylhydrolase (16:0/18:1(9Z)/16:0) (No13)
   2.7778e-07 prot_A0A2K3CNS0 + pmet_TAGAH1601819Z160 -> 1,2-Diacyl-sn-glycerol (1-hexadecanoyl,2-(9Z)-octadecenoyl, 16:0/18:1(9Z)) + H+ + Hexadecanoate (n-C16:0)  (cytosol)
   Genes: A0A2K3CNS0

1595. triacylglycerol acylhydrolase (16:0/18:1(9Z)/16:0) (No14)
   2.7778e-07 prot_A0A2K3CNU4 + pmet_TAGAH1601819Z160 -> 1,2-Diacyl-sn-glycerol (1-hexadecanoyl,2-(9Z)-octadecenoyl, 16:0/18:1(9Z)) + H+ + Hexadecanoate (n-C16:0)  (cytosol)
   Genes: A0A2K3CNU4

1596. triacylglycerol acylhydrolase (16:0/18:1(9Z)/16:0) (No15)
   2.7778e-07 prot_A0A2K3DJ66 + pmet_TAGAH1601819Z160 -> 1,2-Diacyl-sn-glycerol (1-hexadecanoyl,2-(9Z)-octadecenoyl, 16:0/18:1(9Z)) + H+ + Hexadecanoate (n-C16:0)  (cytosol)
   Genes: A0A2K3DJ66

1597. triacylglycerol acylhydrolase (18:1(9Z)/18:1(9Z)/16:0) (No2)
   2.7778e-07 prot_A0A2K3DV73 + pmet_TAGAH1819Z1819Z160 -> 1,2-Diacyl-sn-glycerol (1,2-di-(9Z)-octadecenoyl, 18:1(9Z)/18:1(9Z)) + H+ + Hexadecanoate (n-C16:0)  (cytosol)
   Genes: A0A2K3DV73

1598. triacylglycerol acylhydrolase (18:1(9Z)/18:1(9Z)/16:0) (No3)
   2.7778e-07 prot_A0A2K3CX99 + pmet_TAGAH1819Z1819Z160 -> 1,2-Diacyl-sn-glycerol (1,2-di-(9Z)-octadecenoyl, 18:1(9Z)/18:1(9Z)) + H+ + Hexadecanoate (n-C16:0)  (cytosol)
   Genes: A0A2K3CX99

1599. triacylglycerol acylhydrolase (18:1(9Z)/18:1(9Z)/16:0) (No4)
   2.7778e-07 prot_A0A2K3CXJ3 + pmet_TAGAH1819Z1819Z160 -> 1,2-Diacyl-sn-glycerol (1,2-di-(9Z)-octadecenoyl, 18:1(9Z)/18:1(9Z)) + H+ + Hexadecanoate (n-C16:0)  (cytosol)
   Genes: A0A2K3CXJ3

1600. triacylglycerol acylhydrolase (18:1(9Z)/18:1(9Z)/16:0) (No5)
   2.7778e-07 prot_A8J056 + pmet_TAGAH1819Z1819Z160 -> 1,2-Diacyl-sn-glycerol (1,2-di-(9Z)-octadecenoyl, 18:1(9Z)/18:1(9Z)) + H+ + Hexadecanoate (n-C16:0)  (cytosol)
   Genes: A8J056

1601. triacylglycerol acylhydrolase (18:1(9Z)/18:1(9Z)/16:0) (No6)
   2.7778e-07 prot_A0A2K3DYG4 + pmet_TAGAH1819Z1819Z160 -> 1,2-Diacyl-sn-glycerol (1,2-di-(9Z)-octadecenoyl, 18:1(9Z)/18:1(9Z)) + H+ + Hexadecanoate (n-C16:0)  (cytosol)
   Genes: A0A2K3DYG4

1602. triacylglycerol acylhydrolase (18:1(9Z)/18:1(9Z)/16:0) (No7)
   2.7778e-07 prot_A0A2K3DSP4 + pmet_TAGAH1819Z1819Z160 -> 1,2-Diacyl-sn-glycerol (1,2-di-(9Z)-octadecenoyl, 18:1(9Z)/18:1(9Z)) + H+ + Hexadecanoate (n-C16:0)  (cytosol)
   Genes: A0A2K3DSP4

1603. triacylglycerol acylhydrolase (18:1(9Z)/18:1(9Z)/16:0) (No8)
   2.7778e-07 prot_A0A2K3DNL2 + pmet_TAGAH1819Z1819Z160 -> 1,2-Diacyl-sn-glycerol (1,2-di-(9Z)-octadecenoyl, 18:1(9Z)/18:1(9Z)) + H+ + Hexadecanoate (n-C16:0)  (cytosol)
   Genes: A0A2K3DNL2

1604. triacylglycerol acylhydrolase (18:1(9Z)/18:1(9Z)/16:0) (No9)
   2.7778e-07 prot_A0A2K3DJA9 + pmet_TAGAH1819Z1819Z160 -> 1,2-Diacyl-sn-glycerol (1,2-di-(9Z)-octadecenoyl, 18:1(9Z)/18:1(9Z)) + H+ + Hexadecanoate (n-C16:0)  (cytosol)
   Genes: A0A2K3DJA9

1605. triacylglycerol acylhydrolase (18:1(9Z)/18:1(9Z)/16:0) (No10)
   2.7778e-07 prot_A0A2K3D712 + pmet_TAGAH1819Z1819Z160 -> 1,2-Diacyl-sn-glycerol (1,2-di-(9Z)-octadecenoyl, 18:1(9Z)/18:1(9Z)) + H+ + Hexadecanoate (n-C16:0)  (cytosol)
   Genes: A0A2K3D712

1606. triacylglycerol acylhydrolase (18:1(9Z)/18:1(9Z)/16:0) (No11)
   2.7778e-07 prot_A0A2K3D710 + pmet_TAGAH1819Z1819Z160 -> 1,2-Diacyl-sn-glycerol (1,2-di-(9Z)-octadecenoyl, 18:1(9Z)/18:1(9Z)) + H+ + Hexadecanoate (n-C16:0)  (cytosol)
   Genes: A0A2K3D710

1607. triacylglycerol acylhydrolase (18:1(9Z)/18:1(9Z)/16:0) (No12)
   2.7778e-07 prot_A0A2K3D3D3 + pmet_TAGAH1819Z1819Z160 -> 1,2-Diacyl-sn-glycerol (1,2-di-(9Z)-octadecenoyl, 18:1(9Z)/18:1(9Z)) + H+ + Hexadecanoate (n-C16:0)  (cytosol)
   Genes: A0A2K3D3D3

1608. triacylglycerol acylhydrolase (18:1(9Z)/18:1(9Z)/16:0) (No13)
   2.7778e-07 prot_A0A2K3CNS0 + pmet_TAGAH1819Z1819Z160 -> 1,2-Diacyl-sn-glycerol (1,2-di-(9Z)-octadecenoyl, 18:1(9Z)/18:1(9Z)) + H+ + Hexadecanoate (n-C16:0)  (cytosol)
   Genes: A0A2K3CNS0

1609. triacylglycerol acylhydrolase (18:1(9Z)/18:1(9Z)/16:0) (No14)
   2.7778e-07 prot_A0A2K3CNU4 + pmet_TAGAH1819Z1819Z160 -> 1,2-Diacyl-sn-glycerol (1,2-di-(9Z)-octadecenoyl, 18:1(9Z)/18:1(9Z)) + H+ + Hexadecanoate (n-C16:0)  (cytosol)
   Genes: A0A2K3CNU4

1610. triacylglycerol acylhydrolase (18:1(9Z)/18:1(9Z)/16:0) (No15)
   2.7778e-07 prot_A0A2K3DJ66 + pmet_TAGAH1819Z1819Z160 -> 1,2-Diacyl-sn-glycerol (1,2-di-(9Z)-octadecenoyl, 18:1(9Z)/18:1(9Z)) + H+ + Hexadecanoate (n-C16:0)  (cytosol)
   Genes: A0A2K3DJ66

1611. triacylglycerol acylhydrolase (18:1(9Z)/18:1(11Z)/16:0) (No2)
   2.7778e-07 prot_A0A2K3DV73 + pmet_TAGAH1819Z18111Z160 -> 1,2-Diacyl-sn-glycerol (1-(9Z)-octadecenoyl,2-(11Z)-octadecenoyl, 18:1(9Z)/18:1(11Z)) + H+ + Hexadecanoate (n-C16:0)  (cytosol)
   Genes: A0A2K3DV73

1612. triacylglycerol acylhydrolase (18:1(9Z)/18:1(11Z)/16:0) (No3)
   2.7778e-07 prot_A0A2K3CX99 + pmet_TAGAH1819Z18111Z160 -> 1,2-Diacyl-sn-glycerol (1-(9Z)-octadecenoyl,2-(11Z)-octadecenoyl, 18:1(9Z)/18:1(11Z)) + H+ + Hexadecanoate (n-C16:0)  (cytosol)
   Genes: A0A2K3CX99

1613. triacylglycerol acylhydrolase (18:1(9Z)/18:1(11Z)/16:0) (No4)
   2.7778e-07 prot_A0A2K3CXJ3 + pmet_TAGAH1819Z18111Z160 -> 1,2-Diacyl-sn-glycerol (1-(9Z)-octadecenoyl,2-(11Z)-octadecenoyl, 18:1(9Z)/18:1(11Z)) + H+ + Hexadecanoate (n-C16:0)  (cytosol)
   Genes: A0A2K3CXJ3

1614. triacylglycerol acylhydrolase (18:1(9Z)/18:1(11Z)/16:0) (No5)
   2.7778e-07 prot_A8J056 + pmet_TAGAH1819Z18111Z160 -> 1,2-Diacyl-sn-glycerol (1-(9Z)-octadecenoyl,2-(11Z)-octadecenoyl, 18:1(9Z)/18:1(11Z)) + H+ + Hexadecanoate (n-C16:0)  (cytosol)
   Genes: A8J056

1615. triacylglycerol acylhydrolase (18:1(9Z)/18:1(11Z)/16:0) (No6)
   2.7778e-07 prot_A0A2K3DYG4 + pmet_TAGAH1819Z18111Z160 -> 1,2-Diacyl-sn-glycerol (1-(9Z)-octadecenoyl,2-(11Z)-octadecenoyl, 18:1(9Z)/18:1(11Z)) + H+ + Hexadecanoate (n-C16:0)  (cytosol)
   Genes: A0A2K3DYG4

1616. triacylglycerol acylhydrolase (18:1(9Z)/18:1(11Z)/16:0) (No7)
   2.7778e-07 prot_A0A2K3DSP4 + pmet_TAGAH1819Z18111Z160 -> 1,2-Diacyl-sn-glycerol (1-(9Z)-octadecenoyl,2-(11Z)-octadecenoyl, 18:1(9Z)/18:1(11Z)) + H+ + Hexadecanoate (n-C16:0)  (cytosol)
   Genes: A0A2K3DSP4

1617. triacylglycerol acylhydrolase (18:1(9Z)/18:1(11Z)/16:0) (No8)
   2.7778e-07 prot_A0A2K3DNL2 + pmet_TAGAH1819Z18111Z160 -> 1,2-Diacyl-sn-glycerol (1-(9Z)-octadecenoyl,2-(11Z)-octadecenoyl, 18:1(9Z)/18:1(11Z)) + H+ + Hexadecanoate (n-C16:0)  (cytosol)
   Genes: A0A2K3DNL2

1618. triacylglycerol acylhydrolase (18:1(9Z)/18:1(11Z)/16:0) (No9)
   2.7778e-07 prot_A0A2K3DJA9 + pmet_TAGAH1819Z18111Z160 -> 1,2-Diacyl-sn-glycerol (1-(9Z)-octadecenoyl,2-(11Z)-octadecenoyl, 18:1(9Z)/18:1(11Z)) + H+ + Hexadecanoate (n-C16:0)  (cytosol)
   Genes: A0A2K3DJA9

1619. triacylglycerol acylhydrolase (18:1(9Z)/18:1(11Z)/16:0) (No10)
   2.7778e-07 prot_A0A2K3D712 + pmet_TAGAH1819Z18111Z160 -> 1,2-Diacyl-sn-glycerol (1-(9Z)-octadecenoyl,2-(11Z)-octadecenoyl, 18:1(9Z)/18:1(11Z)) + H+ + Hexadecanoate (n-C16:0)  (cytosol)
   Genes: A0A2K3D712

1620. triacylglycerol acylhydrolase (18:1(9Z)/18:1(11Z)/16:0) (No11)
   2.7778e-07 prot_A0A2K3D710 + pmet_TAGAH1819Z18111Z160 -> 1,2-Diacyl-sn-glycerol (1-(9Z)-octadecenoyl,2-(11Z)-octadecenoyl, 18:1(9Z)/18:1(11Z)) + H+ + Hexadecanoate (n-C16:0)  (cytosol)
   Genes: A0A2K3D710

1621. triacylglycerol acylhydrolase (18:1(9Z)/18:1(11Z)/16:0) (No12)
   2.7778e-07 prot_A0A2K3D3D3 + pmet_TAGAH1819Z18111Z160 -> 1,2-Diacyl-sn-glycerol (1-(9Z)-octadecenoyl,2-(11Z)-octadecenoyl, 18:1(9Z)/18:1(11Z)) + H+ + Hexadecanoate (n-C16:0)  (cytosol)
   Genes: A0A2K3D3D3

1622. triacylglycerol acylhydrolase (18:1(9Z)/18:1(11Z)/16:0) (No13)
   2.7778e-07 prot_A0A2K3CNS0 + pmet_TAGAH1819Z18111Z160 -> 1,2-Diacyl-sn-glycerol (1-(9Z)-octadecenoyl,2-(11Z)-octadecenoyl, 18:1(9Z)/18:1(11Z)) + H+ + Hexadecanoate (n-C16:0)  (cytosol)
   Genes: A0A2K3CNS0

1623. triacylglycerol acylhydrolase (18:1(9Z)/18:1(11Z)/16:0) (No14)
   2.7778e-07 prot_A0A2K3CNU4 + pmet_TAGAH1819Z18111Z160 -> 1,2-Diacyl-sn-glycerol (1-(9Z)-octadecenoyl,2-(11Z)-octadecenoyl, 18:1(9Z)/18:1(11Z)) + H+ + Hexadecanoate (n-C16:0)  (cytosol)
   Genes: A0A2K3CNU4

1624. triacylglycerol acylhydrolase (18:1(9Z)/18:1(11Z)/16:0) (No15)
   2.7778e-07 prot_A0A2K3DJ66 + pmet_TAGAH1819Z18111Z160 -> 1,2-Diacyl-sn-glycerol (1-(9Z)-octadecenoyl,2-(11Z)-octadecenoyl, 18:1(9Z)/18:1(11Z)) + H+ + Hexadecanoate (n-C16:0)  (cytosol)
   Genes: A0A2K3DJ66

1625. triacylglycerol acylhydrolase (18:1(11Z)/18:1(9Z)/16:0) (No2)
   2.7778e-07 prot_A0A2K3DV73 + pmet_TAGAH18111Z1819Z160 -> 1,2-Diacyl-sn-glycerol (1-(11Z)-octadecenoyl,2-(9Z)-octadecenoyl, 18:1(11Z)/18:1(9Z)) + H+ + Hexadecanoate (n-C16:0)  (cytosol)
   Genes: A0A2K3DV73

1626. triacylglycerol acylhydrolase (18:1(11Z)/18:1(9Z)/16:0) (No3)
   2.7778e-07 prot_A0A2K3CX99 + pmet_TAGAH18111Z1819Z160 -> 1,2-Diacyl-sn-glycerol (1-(11Z)-octadecenoyl,2-(9Z)-octadecenoyl, 18:1(11Z)/18:1(9Z)) + H+ + Hexadecanoate (n-C16:0)  (cytosol)
   Genes: A0A2K3CX99

1627. triacylglycerol acylhydrolase (18:1(11Z)/18:1(9Z)/16:0) (No4)
   2.7778e-07 prot_A0A2K3CXJ3 + pmet_TAGAH18111Z1819Z160 -> 1,2-Diacyl-sn-glycerol (1-(11Z)-octadecenoyl,2-(9Z)-octadecenoyl, 18:1(11Z)/18:1(9Z)) + H+ + Hexadecanoate (n-C16:0)  (cytosol)
   Genes: A0A2K3CXJ3

1628. triacylglycerol acylhydrolase (18:1(11Z)/18:1(9Z)/16:0) (No5)
   2.7778e-07 prot_A8J056 + pmet_TAGAH18111Z1819Z160 -> 1,2-Diacyl-sn-glycerol (1-(11Z)-octadecenoyl,2-(9Z)-octadecenoyl, 18:1(11Z)/18:1(9Z)) + H+ + Hexadecanoate (n-C16:0)  (cytosol)
   Genes: A8J056

1629. triacylglycerol acylhydrolase (18:1(11Z)/18:1(9Z)/16:0) (No6)
   2.7778e-07 prot_A0A2K3DYG4 + pmet_TAGAH18111Z1819Z160 -> 1,2-Diacyl-sn-glycerol (1-(11Z)-octadecenoyl,2-(9Z)-octadecenoyl, 18:1(11Z)/18:1(9Z)) + H+ + Hexadecanoate (n-C16:0)  (cytosol)
   Genes: A0A2K3DYG4

1630. triacylglycerol acylhydrolase (18:1(11Z)/18:1(9Z)/16:0) (No7)
   2.7778e-07 prot_A0A2K3DSP4 + pmet_TAGAH18111Z1819Z160 -> 1,2-Diacyl-sn-glycerol (1-(11Z)-octadecenoyl,2-(9Z)-octadecenoyl, 18:1(11Z)/18:1(9Z)) + H+ + Hexadecanoate (n-C16:0)  (cytosol)
   Genes: A0A2K3DSP4

1631. triacylglycerol acylhydrolase (18:1(11Z)/18:1(9Z)/16:0) (No8)
   2.7778e-07 prot_A0A2K3DNL2 + pmet_TAGAH18111Z1819Z160 -> 1,2-Diacyl-sn-glycerol (1-(11Z)-octadecenoyl,2-(9Z)-octadecenoyl, 18:1(11Z)/18:1(9Z)) + H+ + Hexadecanoate (n-C16:0)  (cytosol)
   Genes: A0A2K3DNL2

1632. triacylglycerol acylhydrolase (18:1(11Z)/18:1(9Z)/16:0) (No9)
   2.7778e-07 prot_A0A2K3DJA9 + pmet_TAGAH18111Z1819Z160 -> 1,2-Diacyl-sn-glycerol (1-(11Z)-octadecenoyl,2-(9Z)-octadecenoyl, 18:1(11Z)/18:1(9Z)) + H+ + Hexadecanoate (n-C16:0)  (cytosol)
   Genes: A0A2K3DJA9

1633. triacylglycerol acylhydrolase (18:1(11Z)/18:1(9Z)/16:0) (No10)
   2.7778e-07 prot_A0A2K3D712 + pmet_TAGAH18111Z1819Z160 -> 1,2-Diacyl-sn-glycerol (1-(11Z)-octadecenoyl,2-(9Z)-octadecenoyl, 18:1(11Z)/18:1(9Z)) + H+ + Hexadecanoate (n-C16:0)  (cytosol)
   Genes: A0A2K3D712

1634. triacylglycerol acylhydrolase (18:1(11Z)/18:1(9Z)/16:0) (No11)
   2.7778e-07 prot_A0A2K3D710 + pmet_TAGAH18111Z1819Z160 -> 1,2-Diacyl-sn-glycerol (1-(11Z)-octadecenoyl,2-(9Z)-octadecenoyl, 18:1(11Z)/18:1(9Z)) + H+ + Hexadecanoate (n-C16:0)  (cytosol)
   Genes: A0A2K3D710

1635. triacylglycerol acylhydrolase (18:1(11Z)/18:1(9Z)/16:0) (No12)
   2.7778e-07 prot_A0A2K3D3D3 + pmet_TAGAH18111Z1819Z160 -> 1,2-Diacyl-sn-glycerol (1-(11Z)-octadecenoyl,2-(9Z)-octadecenoyl, 18:1(11Z)/18:1(9Z)) + H+ + Hexadecanoate (n-C16:0)  (cytosol)
   Genes: A0A2K3D3D3

1636. triacylglycerol acylhydrolase (18:1(11Z)/18:1(9Z)/16:0) (No13)
   2.7778e-07 prot_A0A2K3CNS0 + pmet_TAGAH18111Z1819Z160 -> 1,2-Diacyl-sn-glycerol (1-(11Z)-octadecenoyl,2-(9Z)-octadecenoyl, 18:1(11Z)/18:1(9Z)) + H+ + Hexadecanoate (n-C16:0)  (cytosol)
   Genes: A0A2K3CNS0

1637. triacylglycerol acylhydrolase (18:1(11Z)/18:1(9Z)/16:0) (No14)
   2.7778e-07 prot_A0A2K3CNU4 + pmet_TAGAH18111Z1819Z160 -> 1,2-Diacyl-sn-glycerol (1-(11Z)-octadecenoyl,2-(9Z)-octadecenoyl, 18:1(11Z)/18:1(9Z)) + H+ + Hexadecanoate (n-C16:0)  (cytosol)
   Genes: A0A2K3CNU4

1638. triacylglycerol acylhydrolase (18:1(11Z)/18:1(9Z)/16:0) (No15)
   2.7778e-07 prot_A0A2K3DJ66 + pmet_TAGAH18111Z1819Z160 -> 1,2-Diacyl-sn-glycerol (1-(11Z)-octadecenoyl,2-(9Z)-octadecenoyl, 18:1(11Z)/18:1(9Z)) + H+ + Hexadecanoate (n-C16:0)  (cytosol)
   Genes: A0A2K3DJ66

Subsystem: Glycerolipid metabolism